gapfilled_cpd10516_c0 (C-CoMP-STC/GEM-mit1002): Exchange and demand reactions
Organism: an organism or community that the file does not name
1299 reactions.

Boundary reactions, extracellular, both ways: H+; Fumarate; Succinate; Pb; PPi; L-Proline; Na+; Cd2+; Cbl; Inosine; L-Glutamate; Cytidine; Ca2+; Cu2+; Thymidine; (R)-3-Hydroxybutanoate; NH3; Ni2+; K+; Glycerol; Phosphate; Deoxyadenosine; Uridine; Palmitate; D-Glucose; Deoxycytidine; Carnitine; Xylose; L-Aspartate; L-Alanine; XAN; Allantoin; Heme; D-Alanine; Galactose; Cytosine; Glycine; Thiamin; Acetoacetate; Butyrate; L-Lactate; Zn2+; Sulfate; BET; Myristic acid; Mn2+; Guanosine; Hg2+; Vitamin B12; Choline; Uracil; ocdca; Adenine; Calomide; H2O; Mg; fe3; O2; Methanol; CO2; Enterobactin; Fe-enterochlin.

Boundary reactions, cytosol, leaves the system: S-Adenosyl-4-methylthio-2-oxobutanoate; Biomass; glycogen(n-1); 5'-Deoxyadenosine; p-Cresol; ABEE; 2-Amino-4-hydroxy-6-hydroxymethyl-7-8-dihydropteridinediphosphate; PPi; H+; Dihydropteroate; ATP; Glycine; gamma-Glutamylcysteine; ADP; Phosphate; GSH; Lipoamide; 2-Methyl-1-hydroxypropyl-TPP; TPP; S-(2-Methylpropionyl)-dihydrolipoamide; IMP; PRPP; HYXN; Acetyl-CoA; L-Serine; CoA; O-Acetyl-L-serine; CMP; CDP; Fumarate; UDP-N-acetylglucosamine; Undecaprenyl-diphospho-N-acetylmuramoyl-L-alanyl-D-glutamyl-meso-2-6-diaminopimeloyl-D-alanyl-D-alanine; UDP; Undecaprenyl-diphospho-N-acetylmuramoyl--N-acetylglucosamine-L-ala-D-glu-meso-2-6-diaminopimeloyl-D-ala-D-ala; H2O; Isochorismate; Pyruvate; 2,3-Dihydroxy-2,3-dihydrobenzoate; fa6; AMP; fa6coa; L-Glutamate; L-Cysteine; dCDP; dCTP; Oxaloacetate; CO2; Phosphoenolpyruvate; 2-Hydroxyethyl-ThPP; S-Acetyldihydrolipoamide; Maltose; D-Glucose; dTDP-4-oxo-6-deoxy-D-glucose; dTDP-4-oxo-L-rhamnose; Myristoyl-ACP; Myristoyl-CoA; ACP; 2'-Deoxy-5-hydroxymethylcytidine-5'-diphosphate; 2'-Deoxy-5-hydroxymethylcytidine-5'-triphosphate; DNA replication; H2; Ubiquinone-8; Ubiquinol-8; 1-deoxy-D-xylulose5-phosphate; 3-Amino-2-oxopropyl phosphate; Pyridoxine phosphate; Oxalosuccinate; 2-Oxoglutarate; (S)-3-Hydroxyisobutyryl-CoA; 3-Hydroxyisobutyrate; CDP-1,2-diisohexadecanoylglycerol; Diisohexadecanoylphosphatidylserine; N2-Succinyl-L-ornithine; N-Succinyl-L-glutamate 5-semialdehyde; NAD; Betaine aldehyde; NADH; BET; Diisohexadecanoylphosphatidylglycerophosphate; Diisohexadecanoylphosphatidylglycerol; gly-asp-L; L-Aspartate; GTP; Sulfate; GDP; APS; dCMP; Adenylosuccinate; Cytidine; CTP; 4-phosphopantothenate; (R)-4'-Phosphopantothenoyl-L-cysteine; UDP-glucose; UDPglucuronate; L-Glutamyl 5-phosphate; O2; Catechol; 2-Hydroxymuconic semialdehyde; 10-Formyltetrahydrofolate; 10-Formyl-THF-L-glutamate; N-Acetyl-L-glutamate; Deoxycytidine; Succinate; D-fructose-6-phosphate; D-fructose-1,6-bisphosphate; 1-Acyl-sn-glycero-3-phosphoethanolamine hexadec-9-enoyl; Glycerophosphoethanolamine; hexadecenoate; 3-Oxopropanoate; Pb; L-histidinol-phosphate; imidazole acetol-phosphate; UroporphyrinogenI; CoproporphyrinogenI; Dihydroneopterin; Glycolaldehyde; 6-hydroxymethyl dihydropterin; NH3; H2O2; 7,8-Dihydroneopterin 3'-triphosphate; Dihydroneopterin phosphate; AICAR; 5-Amino-4-imidazolecarboxyamide; Glycerol-3-phosphate; CDP-1,2-diisopentadecanoylglycerol; Diisopentadecanoylphosphatidylglycerophosphate; FADH2; FAD; fa4coa; 1-anteisopentadecanoyl-sn-glycerol 3-phosphate; 1-tetradecanoyl-sn-glycerol 3-phosphate; 1,2-ditetradecanoyl-sn-glycerol 3-phosphate; 1,2-diisohexadecanoyl-sn-glycerol 3-phosphate; 2,3-Dihydroxy-isovalerate; 3-Methyl-2-oxobutanoate; (R)-3-Hydroxyoctanoyl-[acyl-carrier protein]; (2E)-Octenoyl-[acp]; fa11coa; 1-isoheptadecanoyl-sn-glycerol 3-phosphate; D-Ribulose5-phosphate; Formate; 3-4-dihydroxy-2-butanone4-phosphate; 12-methyl-3-hydroxy-tetra-decanoyl-ACP; 12-methyl-trans-tetra-dec-2-enoyl-ACP; Glycerone-phosphate; 2-Phenylacetamide; PACT; LACT; Galactose; Quinolinate.

Boundary reactions, cytosol, leaves the system: Iminoaspartate; S-(Hydroxymethyl)glutathione; S-Formylglutathione; 5-Methylthioadenosine; Adenine; 5-Methylthio-D-ribose; CDP-1,2-diisotetradecanoylglycerol; Diisotetradecanoylphosphatidylserine; D-Arabinose5-phosphate; Bis(5'-adenosyl) pentaphosphate; 8-methyl-3-hydroxy-decanoyl-ACP; 8-methyl-trans-dec-2-enoyl-ACP; D-Erythrose4-phosphate; 4-Phosphoerythronate; two disacharide linked murein units, tetrapeptide corsslinked tetrapeptide (A2pm->D-ala) (middle of chain); two linked disacharide tetrapeptide murein units (uncrosslinked, middle of chain); 3-Oxo-2-methylpropanoate; Propionyl-CoA; Orotidylic acid; UMP; 4-Methyl-5--2-phosphoethyl-thiazole; 4-Amino-2-methyl-5-diphosphomethylpyrimidine; Thiamine phosphate; 2-dodecanoyl-sn-glycerol 3-phosphate; ddca; NADP; 5-Methyltetrahydrofolate; NADPH; 5-10-Methylenetetrahydrofolate; S-Adenosyl-homocysteine; 5-Methyltetrahydropteroyltri-L-glutamate; S-Adenosyl-L-methionine; Tetrahydropteroyltri-L-glutamate; dATP; Uridine; dADP; 1,2-Diacyl-sn-glycerol ditetradec-7-enoyl; 1,2-ditetradec-7-enoyl-sn-glycerol 3-phosphate; XAN; XTP; XMP; 1,2-Dianteisoheptadecanoyl-sn-glycerol; 1,2-dianteisoheptadecanoyl-sn-glycerol 3-phosphate; Octodecanoyl-ACP; strcoa; Indoleglycerol phosphate; Glyceraldehyde3-phosphate; indol; 1-dodecanoyl-sn-glycerol 3-phosphate; Maltopentaose; Glucose-1-phosphate; Maltotetraose; Lipid A disaccharide; Lipid IV(A); UDP-MurNAc; L-alanine-D-glutamate-meso-2,6-diaminoheptanedioate-D-alanine; UDP-N-acetylmuramoyl-L-alanyl-D-gamma-glutamyl-meso-2,6-diaminopimelate-D-alanine; 3-Deoxy-D-manno-octulosonate8-phosphate; Gly-Phe; L-Phenylalanine; 4-Phospho-L-aspartate; L-Proline; Na+; CDP-1,2-ditetradec-7-enoylglycerol; 3-Hydroxy-L-kynurenine; L-Alanine; 3-Hydroxyanthranilate; Pyridoxamine phosphate; Pyridoxal phosphate; 2-octadec-11-enoyl-sn-glycerol 3-phosphate; octadecenoate; cAMP; Butyryl-ACP; Malonyl-acyl-carrierprotein-; 3-Oxohexanoyl-[acp]; L-Histidine; Urocanate; Hexanoyl-CoA; 3-Oxooctanoyl-CoA; 5-methyl-3-hydroxy-hexanoyl-ACP; 5-methyl-trans-hex-2-enoyl-ACP; Cd2+; H2S2O3; trdrd; Acetate; Sulfite; trdox; L-Glutamine; L-Asparagine; 2-Methylbutyryl-CoA; Tiglyl-CoA; CDP-1,2-ditetradecanoylglycerol; phosphatidylserine ditetradecanoyl; 3-Carboxy-1-hydroxypropyl-ThPP; S-Succinyldihydrolipoamide; Hexadecenoyl-ACP; Cbl; CDP-1,2-dihexadec-9-enoylglycerol; phosphatidylserine dihexadec-9-enoyl; Glycerophosphoglycerol; Glycerol; 2-Isopropylmalate; H2CO3; Holo-[carboxylase]; Carboxybiotin-carboxyl-carrier protein; H2S; Shikimate; 3-phosphoshikimate; Nicotinate ribonucleotide; Nicotinate D-ribonucleoside; Prephenate; p-hydroxyphenylpyruvate; D-Mannose1-phosphate; GDP-mannose; 3-phosphoadenylylsulfate; Octanoyl-CoA; (2E)-Octenoyl-CoA; 3MOP; 2-Methyl-1-hydroxybutyl-TPP; LL-2,6-Diaminopimelate; meso-2,6-Diaminopimelate; Guanosine 3',5'-bis(diphosphate); L-alanylglycine; Nitrite; Menaquinone 8; Menaquinol 8; Inosine; Porphobilinogen; Hydroxymethylbilane; Acetylphosphate; Hexanoyl-ACP; 3-oxooctanoyl-acp; phosphatidylethanolamine ditetradecanoyl; 2-Acyl-sn-glycero-3-phosphoethanolamine dodecanoyl; Dephospho-CoA; 2-Deoxy-D-gluconate; 3-Dehydro-2-deoxy-D-gluconate; ITP; Phosphoribosyl-ATP; 7-methyl-3-hydroxy-octanoyl-ACP; 7-methyl-trans-oct-2-enoyl-ACP; 2-Demethylmenaquinone 8; 2-Demethylmenaquinol 8; 1,3-Bisphospho-D-glycerate; Inositol 1-phosphate; L-Inositol; S-Dihydroorotate; Orotate; 5-Dehydro-4-deoxy-D-glucuronate; 2,5-Diketo-3-deoxy-D-gluconate.

Boundary reactions, cytosol, leaves the system: UroporphyrinogenIII; phosphatidylserine dioctadecanoyl; phosphatidylethanolamine dioctadecanoyl; (S)-3-Hydroxybutyryl-CoA; Acetoacetyl-CoA; Undecaprenylphosphate; UDPMurAc(oyl-L-Ala-D-gamma-Glu-L-Lys-D-Ala-D-Ala); MurAc(oyl-L-Ala-D-gamma-Glu-L-Lys-D-Ala-D-Ala)-diphospho- undecaprenol; Ca2+; DAHP; 5-Dehydroquinate; ADPglucose; Dodecanoyl-ACP; (2E)-Dodecenoyl-[acp]; Cu2+; Cob(I)yrinate diamide; Triphosphate; Adenosyl cobyrinate diamide; Tetrahydrofolate; L-Argininosuccinate; L-Arginine; Lauroyl-CoA; L-Histidinol; 1-octadec-11-enoyl-sn-glycerol 3-phosphate; Homogentisate; 4-Maleylacetoacetate; CDP-1,2-dianteisopentadecanoylglycerol; Dianteisopentadecanoylphosphatidylserine; (2E)-Dodecenoyl-CoA; GMP; Guanosine; dTDPglucose; Riboflavin; Reduced riboflavin; L-2-Lysophosphatidylethanolamine; UTP; Acetaldehyde; 2-C-methyl-D-erythritol4-phosphate; N-Acetyl-L-aspartate; Selenomethionine; Se-Adenosylselenomethionine; (R)-3-Hydroxybutanoyl-[acyl-carrier protein]; But-2-enoyl-[acyl-carrier protein]; 2,5-Diamino-6-(5'-triphosphoryl-3',4'-trihydroxy-2'-oxopentyl)- amino-4-oxopyrimidine; 4-(Phosphonooxy)-threonine; 2-Amino-3-oxo-4-phosphonooxybutyrate; Thymidine; TTP; dTDP; 2-methyl-3-hydroxy-butyryl-CoA; 2-Methylacetoacetyl-CoA; Chorismate; Anthranilate; Palmitoyllipoteichoic acid (n=24), linked, unsubstituted; Palmitoyllipoteichoic acid (n=24), linked, N-acetyl-D-glucosamine; gly-pro-L; dGTP; dGDP; Phosphatidylglycerophosphate dihexadec-9-enoyl; Phosphatidylglycerol dihexadec-9-enoyl; dGMP; Deoxyguanosine; fa4; Acetoacetyl-ACP; 2-Acyl-sn-glycero-3-phosphoethanolamine (n-C16:0); Palmitate; 3-Oxooctodecanoyl-ACP; 3-Hydroxyoctodecanoyl-ACP; (R)-3-Hydroxybutanoate; L-Histidinal; D-Ribulose 1,5-bisphosphate; 1,2-diisotetradecanoyl-sn-glycerol 3-phosphate; Dianteisopentadecanoylphosphatidylglycerophosphate; L-3-Cyanoalanine; gamma-Glutamyl-beta-cyanoalanine; 1-Acyl-sn-glycero-3-phosphoglycerol hexadec-9-enoyl; N-Acetyl-D-glucosamine(anhydrous)N-Acetylmuramyl-tetrapeptide; N-Acetyl-D-glucosamine; 1,6-anhydrous-N-Acetylmuramyl-tetrapeptide; 2-Acyl-sn-glycero-3-phosphoglycerol dodecanoyl; (R)-3-Hydroxyacyl-[acyl-carrier protein]; 2,5-Diamino-6-(5'-phosphoribosylamino)-4-pyrimidineone; Dihydrolipoamide; Isobutyryl-CoA; beta-D-Glucose 6-phosphate; L-Lactate; Phenylpyruvate; 2-Hydroxyphenylacetate; Ni2+; 1-hexadecanoyl-sn-glycerol 3-phosphate; O-Succinyl-L-homoserine; Homocysteine; HMA; (2E)-Tetradecenoyl-[acp]; Formamidopyrimidine nucleoside triphosphate; 2,5-Diaminopyrimidine nucleoside triphosphate; Octadecanoyl-ACP; 1-octadecanoyl-sn-glycerol 3-phosphate; 1,2-Diisopentadecanoyl-sn-glycerol; 1,2-diisopentadecanoyl-sn-glycerol 3-phosphate; 2-Methylcitrate; Glycerophosphocholine; Choline; Glyoxalate; Anteisopentadecanoyllipoteichoic acid (n=24), linked, unsubstituted; Anteisopentadecanoyllipoteichoic acid (n=24), linked, N-acetyl-D-glucosamine; CDP-1,2-dihexadecanoylglycerol; Phosphatidylglycerophosphate dihexadecanoyl; O-Acetyl-L-homoserine; K+; Decanoyl-ACP; 3-oxododecanoyl-acp; (S)-Hydroxydecanoyl-CoA; (2E)-Decenoyl-CoA; 2-Octaprenyl-3-methyl-5-hydroxy-6-methoxy-1,4-benzoquinone; HMG-CoA; 3-Methylglutaconyl-CoA; 5-10-Methenyltetrahydrofolate; hexadecanoyl-acp; Palmitoyl-CoA; 1,2-Diacyl-sn-glycerol dioctadec-11-enoyl; 1,2-dioctadec-11-enoyl-sn-glycerol 3-phosphate; KDO; L-Aspartate4-semialdehyde; Dihydrodipicolinate; 1,2-Diacyl-sn-glycerol dihexadecanoyl; 1,2-dihexadecanoyl-sn-glycerol 3-phosphate; (S)-3-Hydroxydodecanoyl-CoA; Glycerate; Tartronate semialdehyde; Gly-Tyr; L-Tyrosine; CDP-1,2-dioctadec-11-enoylglycerol; Phosphatidylglycerophosphate dioctadec-11-enoyl; 1-Pyrroline-5-carboxylate; 2-octadecanoyl-sn-glycerol 3-phosphate; ocdca; fa3coa; 1-isopentadecanoyl-sn-glycerol 3-phosphate; 3-oxotetradecanoyl-acp; Urate; Isocitrate; Isopentenyldiphosphate; all-trans-Hexaprenyl diphosphate; all-trans-Heptaprenyl diphosphate; N-Carbamoyl-L-aspartate; L-Methionine; Aminoacetone; 2-Oxopropanal; Succinyl-CoA.

Boundary reactions, cytosol, leaves the system: L-Homoserine; Guanosine 5'-triphosphate,3'-diphosphate; L-Malate; 2-Acyl-sn-glycero-3-phosphoethanolamine octadec-11-enoyl; IDP; tRNA-Glu; L-Glutamyl-tRNA-Glu; Heme; Farnesyldiphosphate; hemeO; Methylisocitrate; 3-Methyl-1-hydroxybutyl-TPP; S-(3-Methylbutanoyl)-dihydrolipoamide-E; FMN; Sedoheptulose 1,7-bisphosphate; Undecaprenyl-diphospho-N-acetylmuramoyl-(N-acetylglucosamine)-L-alanyl-D-glutamyl-L-lysyl-D-alanyl-D-alanine; Undecaprenyl-diphospho-N-acetylmuramoyl-(N-acetylglucosamine)-L-alanyl-D-glutaminyl-L-lysyl-D-alanyl-D-alanine; 5-Aminolevulinate; Malonyl-CoA; 1,2-dioctadecanoyl-sn-glycerol 3-phosphate; Gly-Gln; Benzamide; Benzoate; Phosphopantetheine; Deoxyadenosine; 1,6-anhydrous-N-Acetylmuramate; MurNAc 6-phosphate; Phosphoribosyl-AMP; phosphoribosylformiminoaicar-phosphate; 2-Keto-3-deoxy-6-phosphogluconate; Precorrin 2; Sirohydrochlorin; 2-Acyl-sn-glycero-3-phosphoethanolamine tetradecanoyl; Myristic acid; L-Isoleucine; 11-methyl-3-hydroxy-dodecanoyl-ACP; 11-methyl-trans-dodec-2-enoyl-ACP; Tetrahydrobiopterin; Dihydrobiopterin; (S)-3-Hydroxyhexadecanoyl-CoA; (2E)-Hexadecenoyl-CoA; Mevalonic acid; D-Glucosamine phosphate; 2,3-Dihydroxy-3-methylvalerate; (R)-3-Hydroxy-3-methyl-2-oxopentanoate; 4--1-D-Ribitylamino-5-aminouracil; 6-7-Dimethyl-8--1-D-ribityllumazine; Diisohexadecanoylphosphatidylethanolamine; S-Ribosylhomocysteine; ala-L-Thr-L; L-Threonine; 6-methyl-3-hydroxy-octanoyl-ACP; 6-methyl-trans-oct-2-enoyl-ACP; D-Alanine; D-Glutamate; 2-Oxobutyrate; 2-Acyl-sn-glycero-3-phosphoethanolamine (n-C18:0); L-Glutamate1-semialdehyde; ribose-5-phosphate; RNA transcription; 3-Dehydroshikimate; (2E)-Decenoyl-[acp]; Acrylyl-CoA; 2-Octaprenyl-3-methyl-5-hydroxy-6-methoxy-1,4-benzoquinol; D-Tagatose 6-phosphate; D-Tagatose 1,6-biphosphate; 4-Guanidinobutanamide; 4-Guanidinobutanoate; Xanthosine; D-Ribose; 5-Phosphoribosylamine; 2-phospho-4--cytidine5-diphospho-2-C-methyl-D-erythritol; 2-C-methyl-D-erythritol2-4-cyclodiphosphate; (R)-3-hydroxy-cis-dodec-5-enoyl-[acyl-carrier protein]; trans-3-cis-5-dodecenoyl-[acyl-carrier protein]; Hydroxypyruvate; CDP-1,2-dioctadecanoylglycerol; phosphoribulosylformimino-AICAR-phosphate; CDP-1,2-dianteisoheptadecanoylglycerol; Dianteisoheptadecanoylphosphatidylserine; R-3-hydroxypalmitoyl-acyl-carrierprotein-; 3-oxohexadecanoyl-acp; N-Acetyl-D-glucosamine 6-phosphate; apo-ACP; 2-keto-3-deoxygluconate; HCN; Thiocyanate; 4-Imidazolone-5-propanoate; N-Formimino-L-glutamate; Adenosine; L-Valine; D-Lactate; two linked disacharide pentapeptide and tetrapeptide murein units (uncrosslinked, middle of chain); Biotinyl-5-AMP; Apo-[carboxylase]; Glycogen; 1-Acyl-sn-glycero-3-phosphoglycerol octadecanoyl; Deoxyuridine; dUMP; (R)-3-hydroxy-cis-vacc-11-enoyl-[acyl-carrier protein]; trans-3-cis-11-vacceoyl-[acyl-carrier protein]; Gly-Cys; 1-tetradec-7-enoyl-sn-glycerol 3-phosphate; tetradecenoate; Cytochrome c2+; Cytochrome c3+; 4-Hydroxybenzoate; Solanesyl diphosphate; Nonaprenyl-4-hydroxybenzoate; applipoprotein; phosphatidylethanolamine dihexadecanoyl; Lipoprotein; 1,2-didodecanoyl-sn-glycerol 3-phosphate; CDP-1,2-didodecanoylglycerol; 2-hexadec-9-enoyl-sn-glycerol 3-phosphate; O2-; 14-methyl-3-hydroxy-hexa-decanoyl-ACP; 14-methyl-trans-hexa-dec-2-enoyl-ACP; D-3-Hydroxydodecanoyl-[acp]; 3-Oxoadipate; 3-Oxoadipyl-CoA; Agmatine; CoproporphyrinogenIII; ProtoporphyrinogenIX; beta-D-Glucose 1-phosphate; Aminoacetaldehyde; Carnitine; Toxopyrimidine; 4-Amino-5-phosphomethyl-2-methylpyrimidine; Xylose; Acetyl-maltose; Ala-Gln; UDP-2,3-bis(3-hydroxytetradecanoyl)glucosamine; Lipid X; Mercaptopyruvate; Phosphatidylglycerol dihexadecanoyl; 2-Acyl-sn-glycero-3-phosphoglycerol hexadecanoyl; Maltohexaose; Nicotinamide ribonucleotide; N-Ribosylnicotinamide; Ala-Leu; L-Leucine; dUTP; dUDP; O-Phospho-L-homoserine; N2-Succinyl-L-arginine; L-Lysine; L-beta-Lysine; 4--cytidine5-diphospho-2-C-methyl-D-erythritol; phosphatidylserine didodecanoyl.

Boundary reactions, cytosol, leaves the system: phosphatidylethanolamine didodecanoyl; 3-Phosphoglycerate; gly-glu-L; Inositol 3-phosphate; D-Galacturonate; D-Tagaturonate; 5-O--1-Carboxyvinyl-3-phosphoshikimate; 15-methyl-3-hydroxy-hexa-decanoyl-ACP; 15-methyl-trans-hexa-dec-2-enoyl-ACP; Geranoyl-CoA; Isohexenyl-glutaconyl-CoA; fa12; fa12coa; UDP-galactose; AppppA; BIOT; tRNA(Pro); L-Prolyl-tRNA(Pro); 1-Acyl-sn-glycero-3-phosphoethanolamine tetradecanoyl; Neu5Ac; N-Acetyl-D-mannosamine; Protein biosynthesis; Tetradecenoyl-CoA; n-acetylglutamyl-phosphate; Dianteisopentadecanoylphosphatidylethanolamine; Decanoyl-CoA; UDP-N-acetylmuramoyl-L-alanyl-D-glutamate; UDP-N-acetylmuramoyl-L-alanyl-D-gamma-glutamyl-meso-2-6-diaminopimelate; dTMP; (R)-3-hydroxy-cis-palm-9-eoyl-[acyl-carrier protein]; trans-3-cis-9-palmitoleoyl-[acyl-carrier protein]; GDP-L-rhamnose; GDP-4-oxo-L-rhamnose; phosphatidylethanolamine dihexadec-9enoyl; 4-Oxobutanoate; Oxopent-4-enoate; 1-Hydroxy-2-methyl-2-butenyl 4-diphosphate; DMAPP; Phosphatidylglycerophosphate dioctadecanoyl; Phosphatidylglycerol dioctadecanoyl; L-Kynurenine; 2-Acyl-sn-glycero-3-phosphoglycerol octadecanoyl; Oxalate; Phosphatidylglycerophosphate ditetradec-7-enoyl; Phosphatidylglycerol ditetradec-7-enoyl; 1-Acyl-sn-glycero-3-phosphoglycerol tetradec-7-enoyl; Allantoin; (R)-3-Hydroxydecanoyl-[acyl-carrier protein]; 3-oxodecanoyl-acp; D-erythro-imidazol-glycerol-phosphate; Diisoheptadecanoylphosphatidylglycerophosphate; Diisoheptadecanoylphosphatidylglycerol; 1,2-dihexadec-9-enoyl-sn-glycerol 3-phosphate; Guanine; Imidazole acetaldehyde; 4-Imidazoleacetate; 1,2-dianteisopentadecanoyl-sn-glycerol 3-phosphate; D-3-Hydroxyhexanoyl-[acp]; 6-Phospho-D-gluconate; 5-Formyltetrahydrofolate; L-Tryptophan; 5'-Phosphoribosyl-4-carboxy-5-aminoimidazole; SAICAR; N-Acetyl-D-glucosamine(anhydrous)N-Acetylmuramyl-tripeptide; L-alanine-D-glutamate-meso-2,6-diaminoheptanedioate; N-Acetyl-D-glucosamine(anhydrous)N-Acetylmuramic acid; trans,trans,cis-Geranylgeranyl diphosphate; Glutaryl-CoA; Crotonyl-CoA; D-Xylulose5-phosphate; 3-Isopropylmalate; 2-Isopropylmaleate; 2-isopropyl-3-oxosuccinate; 1,2-Diisohexadecanoyl-sn-glycerol; 2-Acyl-sn-glycero-3-phosphoglycerol tetradec-7-enoyl; Butyryl-CoA; Propionyl phosphate; Uracil; 1,2-Diacyl-sn-glycerol dioctadecanoyl; Gly-Leu; 2-hexadecanoyl-sn-glycerol 3-phosphate; Acetyl-ACP; L-Methionine S-oxide; Amylotriose; Undecaprenyl-diphospho-N-acetylmuramoyl-(N-acetylglucosamine)-L-alanyl-gamma-D-glutamyl-L-lysyl-D-alanyl-D-alanine; Undecaprenyl-diphospho-N-acetylmuramoyl-(N-acetylglucosamine)-L-alanyl-D-isoglutaminyl-L-lysyl-D-alanyl-D-alanine; Carbamoylphosphate; Adenosine 3-5-bisphosphate; Glycerone; S-(2-Methylbutanoyl)-dihydrolipoamide-E; UDP-N-acetylmuramoyl-L-alanine; FAICAR; 2-Phospho-D-glycerate; ala-L-glu-L; Protocatechuate; Hexadecenoyl-CoA; Cytosine; 5-phosphoribosyl-5-carboxyaminoimidazole; Cys-Gly; 2-Acyl-sn-glycero-3-phosphoglycerol tetradecanoyl; N-Formyl-GAR; GAR; Diisopentadecanoylphosphatidylserine; Diisopentadecanoylphosphatidylethanolamine; ala-L-asp-L; Inositol 4-phosphate; 2-Octaprenyl-3-methyl-6-methoxy-1,4-benzoquinone; Formamide; UDP-3-O-(beta-hydroxymyristoyl)-D-glucosamine; Methacrylyl-CoA; D-erythro-3-Methylmalate; ADPribose; 3-Oxodecanoyl-CoA; 4MOP; D-Fructose; (3S)-3-Hydroxyadipyl-CoA; Octanoyl-ACP; 1-Acyl-sn-glycero-3-phosphoethanolamine dodecanoyl; L-Lactaldehyde; 3-Hydroxy-3-(4-methylpent-3-en-1-yl)glutaryl-CoA; 7-Methyl-3-oxo-6-octenoyl-CoA; 8-Amino-7-oxononanoate; 7-8-Diaminononanoate; N-Succinyl-L-glutamate; Octadecenoyl-ACP; Dianteisopentadecanoylphosphatidylglycerol; N-5-phosphoribosyl-anthranilate; 1-(2-carboxyphenylamino)-1-deoxyribulose 5-phosphate; Ethanol; 13-methyl-3-hydroxy-tetra-decanoyl-ACP; 13-methyl-trans-tetra-dec-2-enoyl-ACP; phosphoserine; Thiamin; 1,2-Diisoheptadecanoyl-sn-glycerol; 1,2-diisoheptadecanoyl-sn-glycerol 3-phosphate; fa1coa; 1-isotetradecanoyl-sn-glycerol 3-phosphate; gamma-Glutamyl-3-aminopropiononitrile; R-3-Hydroxyoctadecanoyl-acyl-carrierprotein-; trans-octadec-2-enoyl-[acyl-carrier protein]; Acetoacetate; Fumarylacetoacetate; Dianteisoheptadecanoylphosphatidylglycerophosphate; Dianteisoheptadecanoylphosphatidylglycerol; 3-Oxopalmitoyl-CoA; Precorrin 1; 2-Oxo-3-hydroxy-4-phosphobutanoate; N-Carbamoylputrescine; Putrescine; phosphatidylserine dihexadecanoyl.

Boundary reactions, cytosol, leaves the system: 10-methyl-3-hydroxy-dodecanoyl-ACP; 10-methyl-trans-dodec-2-enoyl-ACP; 2-Acyl-sn-glycero-3-phosphoglycerol octadec-11-enoyl; (2E)-Hexenoyl-[acp]; Deamido-NAD; Isovaleryl-CoA; Dimethylacryloyl-CoA; Phosphatidylglycerophosphate ditetradecanoyl; Phosphatidylglycerol ditetradecanoyl; 5-Amino-6--5-phosphoribosylaminouracil; 2-Octaprenyl-6-methoxy-1,4-benzoquinol; 2-Octaprenyl3-methyl-6-methoxy- 1,4-benzoquinol; Isopentadecanoyllipoteichoic acid (n=24), linked, unsubstituted; Isopentadecanoyllipoteichoic acid (n=24), linked, N-acetyl-D-glucosamine; Propionyladenylate; UppppU; 1-Acyl-sn-glycero-3-phosphoglycerol hexadecanoyl; Butyrate; NO; Nitrate; (S)-Hydroxyoctanoyl-CoA; 1-isohexadecanoyl-sn-glycerol 3-phosphate; 6-phospho-D-glucono-1-5-lactone; Oxidized glutathione; UDP-3-O-(beta-hydroxymyristoyl)-N-acetylglucosamine; Farnesylfarnesylgeraniol; 3-Octaprenyl-4-hydroxybenzoate; Sedoheptulose7-phosphate; 1,2-Dianteisopentadecanoyl-sn-glycerol; PAN; 1,6-anhydrous-N-Acetylmuramyl-tripeptide; L-Methionine (R)-S-oxide; Aminoethanol; CMP-KDO; 3-Oxododecanoyl-CoA; 4-Hydroxy-L-threonine; D-Altronate; Cobinamide; Adenosyl cobinamide; 4-Hydroxy-2-oxoglutarate; UDP-N-acetylglucosamine enolpyruvate; Zn2+; 9-methyl-3-hydroxy-decanoyl-ACP; 9-methyl-trans-dec-2-enoyl-ACP; N-Pantothenoylcysteine; D-mannose-6-phosphate; 2-Acyl-sn-glycero-3-phosphoethanolamine tetradec-7-enoyl; deoxyribose-5-phosphate; Thyminose; 1-Acyl-sn-glycero-3-phosphoethanolamine hexadecanoyl; Lipoylprotein; S-Aminomethyldihydrolipoylprotein; Oxidizedferredoxin; Reducedferredoxin; Diisotetradecanoylphosphatidylethanolamine; Mn2+; (2E)-Tetradecenoyl-CoA; Melibiose; Propionate; fa1; Geranylgeranyl diphosphate; pendp; Melitose; Sucrose; Phosphatidylglycerophosphate didodecanoyl; Phosphatidylglycerol didodecanoyl; 5'-Phosphoribosylformylglycinamidine; AIR; 4-Hydroxy-2-oxovalerate; 1-Acyl-sn-glycero-3-phosphoglycerol dodecanoyl; Hg2+; trans-Octodec-2-enoyl-ACP; 2-tetradecanoyl-sn-glycerol 3-phosphate; Diisotetradecanoylphosphatidylglycerophosphate; Diisotetradecanoylphosphatidylglycerol; CDP-1,2-diisoheptadecanoylglycerol; Diisoheptadecanoylphosphatidylserine; Undecaprenyl diphospho N-acetyl-glucosamine; Hg; phosphatidylserine dioctadec-11-enoyl; Ala-Ala; UDP-N-acetylmuramoyl-L-alanyl-gamma-D-glutamyl-L-lysine; glutaredoxin (reduced); glutaredoxin (oxidized); ADC; Lauroyl-KDO2-lipid IV(A); kdo2-lipid iva; Calomide; (S)-Hydroxyhexanoyl-CoA; 3-Oxohexanoyl-CoA; 2-Phosphoglycolate; Glycolate; Fe2+; fe3; Chitobiose; 4a-Hydroxytetrahydrobiopterin; Glycerophosphoserine; dAMP; D-glucose-6-phosphate; Tetradecenoyl-ACP; 2-Octaprenylphenol; 1-anteisoheptadecanoyl-sn-glycerol 3-phosphate; Peptide-L-methionine; Peptide-L-methionine (R)-S-oxide; D-Mannonate; D-Fructuronate; 4-Aminobutanal; GABA; fa11; Ala-His; 3-Phosphonooxypyruvate; D-Galactose 1-phosphate; Dianteisoheptadecanoylphosphatidylethanolamine; Dihydrolipolprotein; KDO-lipid IV(A); Gly-Met; (2E)-Hexadecenoyl-[acp]; 4-methyl-3-hydroxy-hexanoyl-ACP; 4-methyl-trans-hex-2-enoyl-ACP; 1-Acyl-sn-glycero-3-phosphoethanolamine tetradec-7-enoyl; Pantoate; 2-Dehydropantoate; cis-Aconitate; D-Glucosamine1-phosphate; N-Acetyl-D-glucosamine1-phosphate; Stearoyllipoteichoic acid (n=24), linked, unsubstituted; Stearoyllipoteichoic acid (n=24), linked, N-acetyl-D-glucosamine; fa3; Siroheme; L-2-Amino-acetoacetate; Dethiobiotin; N-Acetyl-D-galactosamine 6-phosphate; D-Galactosamine 6-phosphate; Stachyose; phosphatidylserine ditetradec-7-enoyl; phosphatidylethanolamine ditetradec-7-enoyl; dTDP-rhamnose; D-Glyceraldehyde; 1-hexadec-9-enoyl-sn-glycerol 3-phosphate; TRHL; 1-Acyl-sn-glycero-3-phosphoglycerol tetradecanoyl; Isohexadecanoyllipoteichoic acid (n=24), linked, unsubstituted; Isohexadecanoyllipoteichoic acid (n=24), linked, N-acetyl-D-glucosamine; Citrulline; 2-tetradec-7-enoyl-sn-glycerol 3-phosphate; (R)-3-Hydroxybutanoyl-CoA; three disacharide linked murein units (tetrapeptide crosslinked tetrapeptide (A2pm->D-ala) & tetrapeptide corsslinked tetrapeptide (A2pm->D-ala)) (middle of chain); three disacharide linked murein units (tetrapeptide crosslinked tetrapeptide (A2pm->D-ala), one uncrosslinked tetrapaptide) (middle of chain); two disacharide linked murein units, pentapeptide crosslinked tetrapeptide (A2pm->D-ala) (middle of chain); 1,2-Diacyl-sn-glycerol didodecanoyl.

Boundary reactions, cytosol, leaves the system: Dihydrofolate; Folate; 2-Oxo-3-hydroxyisovalerate; L-Rhamnose; L-Rhamnulose; cis-2-Methylaconitate; (S)-3-Hydroxytetradecanoyl-CoA; met-L-ala-L; 2-Octaprenyl-6-hydroxyphenol; Acetol; XDP; L-Glutamate5-semialdehyde; Acrylate; Acrylamide; Cyanate; Carbamate; GppppG; 5-Hydroxyisourate; 5-Hydroxy-2-oxo-4-ureido-2,5-dihydro-1H-imidazole-5-carboxylate; Tartrate; Palmitoyl-ACP; Geranyldiphosphate; Vitamin B12; Undecaprenyl-diphospho-N-acetylmuramoyl-(N-acetylglucosamine)-L-alanyl-D-glutaminyl-meso-2,6-diaminopimeloyl-D-alanyl-D-alanine; Citrate; phosphatidylethanolamine dioctadec-11-enoyl; UDP-N-acetylmuramoyl-L-alanyl-D-glutamyl-6-carboxy-L-lysyl-D-alanyl- D-alanine; beta-D-Glucose; Peptidoglycan polymer (n-1 subunits); Bactoprenyl diphosphate; Peptidoglycan polymer (n subunits); 2-Acyl-sn-glycero-3-phosphoethanolamine hexadec-9-enoyl; Pantetheine; dITP; dIMP; dIDP; beta-Alanine; 3-Aminopropanal; (2E)-Hexenoyl-CoA; 4-Nitrophenyl phosphate; PNP; Diisoheptadecanoylphosphatidylethanolamine; (R)-3-hydroxy-cis-myristol-7-eoyl-[acyl-carrier protein]; trans-3-cis-7-myristoleoyl-[acyl-carrier protein]; Deoxyinosine; L-Rhamnulose 1-phosphate; Acetamide; Pimeloyl-CoA; Decanoate; tetrahydrodipicolinate; N-Succinyl-L-2-amino-6-oxopimelate; 2-Acetamido-5-oxopentanoate; Indole-3-acetamide; Indoleacetate; Propanal; Optal; Phosphatidylglycerol dioctadec-11-enoyl; Myristoyllipoteichoic acid (n=24), linked, unsubstituted; Myristoyllipoteichoic acid (n=24), linked, N-acetyl-D-glucosamine; Protein dithiol; Protein disulfide; Cystathionine; Allophanate; Diisopentadecanoylphosphatidylglycerol; 2-Aceto-2-hydroxybutanoate; 1-Acyl-sn-glycero-3-phosphoglycerol octadec-11-enoyl; L-Lyxulose; L-Lyxose; Glucuronate; 1,2-Diisotetradecanoyl-sn-glycerol; N-Formylkynurenine; Protoporphyrin; 3-Oxotetradecanoyl-CoA; ALCTT; (R)-S-Lactoylglutathione; 5-Amino-6--5-phosphoribitylaminouracil; 3-oxoadipate-enol-lactone; gly-asn-L; Isotetradecanoyllipoteichoic acid (n=24), linked, unsubstituted; Isotetradecanoyllipoteichoic acid (n=24), linked, N-acetyl-D-glucosamine; Ornithine; 2-Acyl-sn-glycero-3-phosphoglycerol hexadec-9-enoyl; Octadecenoyl-CoA; Pretyrosine; 1,2-Diacyl-sn-glycerol ditetradecanoyl; THF-L-glutamate; Maltoheptaose; N-Succinyl-L-2,6-diaminopimelate; 2-Octaprenyl-6-methoxyphenol; 1,2-Diacyl-sn-glycerol dihexadec-9-enoyl; Manninotriose; 3-Ketoglutaryl-ACP-methyl-ester; 3-Hydroxyglutaryl-ACP-methyl-ester; alpha-L-Rhamnose; beta-L-Rhamnose; (2R,5Z)-4-methyl-5-[2-(phosphonatooxy)ethylidene]-2,5-dihydro-1,3-thiazole-2-carboxylate; O-[S-(6-methoxycarbonylhexanoyl)pantetheine-4'-phosphoryl]-L-serine(1-) residue; Methanol; 7-Hydroxy-7-oxoheptanoyl-[acyl-carrier protein]; 8-amino-2,12,12-trihydroxy-4,4a,5a,6,9,10,11,11a,12,12a-decahydro-[1,3,2]dioxaphosphinino[4',5':5,6]pyrano[3,2-g]pteridine 2-oxide; Thiocarboxylated-MPT-synthases; Molybdopterin; C-terminal Gly-Gly residue; MPT-Synthases [c0]; Carboxyadenylated-MPT-synthases; A(H2); an oxidized electron carrier; (8S)-3',8-cyclo-7,8-dihydroguanosine 5'-triphosphate; Enoylpimeloyl-ACP-methyl-esters; (2S,4S)-4-Hydroxy-2,3,4,5-tetrahydrodipicolinate; 3-hydroxypimeloyl-ACP-methyl-esters; Molybdate; 5'-O-{[({[(5aR,8R,9aR)-2-amino-4-oxo-6-sulfanyl-7-sulfido-3,5,5a,8,9a,10-hexahydro-4H-pyrano[3,2-g]pteridin-8-yl]methoxy}phosphinato)oxy]phosphinato}adenosine; Mo-molybdopterin; Iminoglycine; C-terminal Gly-NH-CH(2)-C(O)SH residue; Enoylglutaryl-ACP-methyl-esters; Glutaryl-ACP-methyl-esters; Reduced-Flavoproteins; Cbi(II); Oxidized-Flavoproteins; bis(molybdenum cofactor); bis(guanylyl molybdopterin) cofactor; 4-O-Phospho-alpha-Kdo-(2->6)-lipid IVA; (2S)-2-amino-5-[(3-aminopropyl)amino]pentanoate; Spermidine; cis-3-Decenoyl-[acyl-carrier protein]; MCD; Malonyl-acp-methyl-ester; 2,5-diamino-6-ribitylamino-4(3H)-pyrimidinone 5'-phosphate; CO; FMNH2; DMAP; 3,3,4,5-tetramethyl-7-[(2S,3S,4R)-2,3,4-trihydroxy-5-(phosphonatooxy)pentyl]-2,3-dihydro-1H,7H-naphtho[1,8-fg]pteridine-9,11(8H,10H)-dione; 3-Ketopimeloyl-ACP-methyl-esters; Allysine; Adenylated-ThiS-Proteins; (S)-(+)-allantoin; MGD; 2-(2-Carboxy-4-methylthiazol-5-yl)ethyl phosphate; Cytochrome-C-red; Cytochrome-C-ox; Hydracrylic acid; Base Q; 7-Cyano-7-deazaguanine; (2Z)-3-(carbamoylamino)prop-2-enoate; (2Z)-3-aminoprop-2-enoate; (2Z)-3-(carbamoylamino)prop-2-eneperoxoic acid; (2Z)-3-aminoprop-2-eneperoxoic acid; (2R)-2-azaniumyl-4-{[(2R)-2-azaniumyl-2-carboxylatoethyl]sulfanyl}butanoate.

Boundary reactions, cytosol, leaves the system: 2-Octaprenyl-6-methoxy-1,4-benzoquinone; 2-Dehydro-3-deoxy-D-galactonate 6-phosphate; galacturonate; Oxidized-flavodoxins; Reduced-flavodoxins; Gcv-H; N(6)-octanoyl-L-lysine residue; (R)-Allantoin; 2-Oxo-6-aminocaproate; delta1-Piperideine-2-carboxylate; L-2-Amino-6-oxopimelate; Mg; 2-Amino-3-carboxymuconate semialdehyde; Formaldehyde; 5-Aminopentanoate; DNA; Protein; mRNA; Cl-; Co2+; Stearoylcardiolipin (B. subtilis); core oligosaccharide lipid A; Dimethylbenzimidazole; H+; ATP; ADP; H2O; Phosphate; 1,3-Propanediol; 3-Hydroxypropanal; Gulonate; 3-Dehydro-L-gulonate; D-arabino-6-Phospho-hex-3-ulose; 5-Aminopentanamide; 3-Sulfinoalanine; 3-Sulfinopyruvate; D-Aspartate; (E)-Cinnamate; D-methylmalonyl-CoA; Allantoate; Ureidoglycine; L-Fuculose; L-Fuculose1-phosphate; Salicylaldehyde; SALC; 6-O-phosphonato-beta-D-fructofuranose; 1,2-Dihydroxycyclohexa-3,5-diene-1-carboxylate; GLCN; D-Xylonolactone; Ribose 1-phosphate; cis-1,2-dihydroxybenzoate; alpha-D-Ribose 5-phosphate; L-Pipecolate; delta1-Piperideine-6-L-carboxylate; Glutaconyl-1-CoA; Thymine; deoxyribose-1-phosphate; L-Iditol; L-Sorbose; Dulcose; Ureidoglycolate; 4-Hydroxybutanoate; 4-Hydroxybutyryl-CoA; N-formyl-L-glutamate; Butanoylphosphate; N-Formyl-L-glutamate; GLUM; 4-Hydroxyphenylacetaldehyde; Benzaldehyde; PLCT; 2-Hydroxyglutarate; 2-Hydroxyglutaryl-CoA; deoxyribose 1-phosphate; (2S)-2-hydroxy-2-methyl-3-oxobutanoate; (1S,2S)-2-hydroxy-1-methylpropane-1,2,3-tricarboxylate; D-Citramalate; Citraconate; 2-Amino-acetoacetate; [Pyruvate kinase] phosphate; [Pyruvate kinase]; (1E)-1-methylprop-1-ene-1,2,3-tricarboxylate; alpha-D-Galactose; 5-Oxopentanoate; Glutarate; L-2-Aminoadipate; 2-Oxoadipate; Muconolactone; 1-O-phosphonato-D-mannitol; D-Mannitol; cis,cis-Muconate; gamma-glutamyl-putrescine; gamma-glutamyl-gamma-butyraldehyde; Dimethylglycine; Sarcosine; alpha,omega-Diamine; omega-Aminoaldehyde; 5-Formiminotetrahydrofolate; (4S,5S)-4,5-Dihydroxy-2,6-dioxohexanoate; Butanal; DKDI; 5-Deoxy glucuronic acid; D-Lysine; gamma-L-Glutamylputrescine; L-Rhamnonate; 2-Dehydro-3-deoxy-L-rhamnonate; 3'-AMP; (+/-)-trans-Acenaphthene-1,2-diol; Acenaphthoquinone; Cadaverine; Hydrouracil; D-Xylono-1,4-lactone; (2R,3S,4R)-2,3,4,5-tetrahydroxypentanoate; L-Rhamnofuranose; L-Rhamno-1,4-lactone; D-Galactono-1,4-lactone; Lactose-6-phosphate; 6-Phospho-D-galactose; 2,5-Dioxopentanoate; cis-1,2-Dihydronaphthalene-1,2-diol; 1,2-Naphthalenediol; 2-Dehydro-3-deoxy-D-galactonate; 3-Ureidopropanoate; Naphthalene; [Isocitrate dehydrogenase (NADP+)]; [Isocitrate dehydrogenase (NADP+)] phosphate.

Boundary reactions, extracellular, leaves the system: H+; Fumarate; Succinate; Pb; PPi; L-Proline; Na+; Cd2+; Cbl; Inosine; L-Glutamate; Cytidine; Ca2+; Cu2+; Thymidine; (R)-3-Hydroxybutanoate; NH3; Ni2+; K+; Glycerol; Phosphate; Deoxyadenosine; Uridine; Palmitate; D-Glucose; Deoxycytidine; Carnitine; Xylose; L-Aspartate; L-Alanine; XAN; Allantoin; Heme; D-Alanine; Galactose; Cytosine; Glycine; Thiamin; Acetoacetate; Butyrate; L-Lactate; Zn2+; Sulfate; BET; Myristic acid; Mn2+; Guanosine; Hg2+; Vitamin B12; Choline; Uracil; ocdca; Adenine; Calomide; H2O; Mg; fe3; O2; Methanol; CO2; Enterobactin; Fe-enterochlin.